One subsystem of UTI89 (PaulineGHG/aucomana), a genome-scale metabolic model of an organism or community that the file does not name: 3 reactions and 7 genes.

1. putative transferase
   dTTP + H+ + α-D-glucopyranose 1-phosphate -> diphosphate + dTDP-α-D-glucose  (cytosol)
   Genes: (UTI89_C4345 and UTI89_C2310) or (UTI89_C4345) or (UTI89_C2310) or (UTI89_C2241)

2. RfbB, subunit of dTDP-glucose 4,6-dehydratase
   dTDP-α-D-glucose -> H2O + dTDP-4-dehydro-6-deoxy-α-D-glucopyranose  (cytosol)
   Genes: (UTI89_C4344) or (UTI89_C2312)

3. dTDP-4-dehydrorhamnose 3,5-epimerase (dTDP-4-keto-6-deoxyglucose 3,5-epimerase) (dTDP-L-rhamnose synthetase)
   dTDP-4-dehydro-6-deoxy-α-D-glucopyranose -> dTDP-4-dehydro-β-L-rhamnose  (cytosol)
   Genes: (UTI89_C2309) or (UTI89_C2317)

Genes: UTI89_C2309, UTI89_C2317, UTI89_C4344, UTI89_C2312, UTI89_C4345, UTI89_C2310, UTI89_C2241

Subsystem: dTDP-L-daunosamine biosynthesis